AGORA2 Campylobacter coli Z163: Terpenoid backbone biosynthesis
Organism: Campylobacter coli Z163
15 reactions and 10 genes.

- Glyceraldehyde 3-phosphate + H+ + Pyruvate → CO2 + 1-deoxy-D-xylulose 5-phosphate in the cytosol. 1-deoxy-D-xylulose 5-phosphate synthase (EC 4.1.3.37), encoded by 887314.3.100.peg. MetaNetX MNXR55306.
- 1-deoxy-D-xylulose 5-phosphate + H+ + NADPH ⇌ 2-C-methyl-D-erythritol 4-phosphate + NADP+ in the cytosol. 1-deoxy-D-xylulose reductoisomerase, reversible (EC 1.1.1.267), encoded by CCO100_RS06170 or WP_002785732.1. MetaNetX MNXR1818.
- 2-C-methyl-D-erythritol 4-phosphate + CTP + H+ → 4-(cytidine 5-diphospho)-2-C-methyl-D-erythritol + Diphosphate in the cytosol. 2-C-methyl-D-erythritol 4-phosphate cytidylyltransferase (EC 2.7.7.60), encoded by CCO100_RS01410. MetaNetX MNXR69431.
- 4-(cytidine 5-diphospho)-2-C-methyl-D-erythritol + ATP → 2-phospho-4-(cytidine 5-diphospho)-2-C-methyl-D-erythritol + ADP + H+ in the cytosol. 4-(cytidine 5-diphospho)-2-C-methyl-D-erythritol kinase (EC 2.7.1.148), encoded by CCO100_RS03125. MetaNetX MNXR1102.
- 2-phospho-4-(cytidine 5-diphospho)-2-C-methyl-D-erythritol → 2-C-methyl-D-erythritol 2,4-cyclodiphosphate + CMP in the cytosol. 2-C-methyl-D-erythritol 2,4-cyclodiphosphate synthase (EC 4.6.1.12), encoded by CCO100_RS01410. MetaNetX MNXR3474.
- 2-C-methyl-D-erythritol 2,4-cyclodiphosphate + NADH → 1-hydroxy-2-methyl-2-(E)-butenyl 4-diphosphate + H2O + NAD+ in the cytosol. 2C-methyl-D-erythritol 2,4 cyclodiphosphate dehydratase (EC 1.17.7.1), encoded by CCO100_RS05140. MetaNetX MNXR55700.
- 1-hydroxy-2-methyl-2-(E)-butenyl 4-diphosphate + H+ + NADH → Dimethylallyl diphosphate + H2O + NAD+ in the cytosol. 1-hydroxy-2-methyl-2-(E)-butenyl 4-diphosphate reductase (dmpp) (EC 1.17.1.2), encoded by CCO100_RS02245 or FOC43_RS03000 [WP_002781744.1]. MetaNetX MNXR68731.
- 1-hydroxy-2-methyl-2-(E)-butenyl 4-diphosphate + H+ + NADPH ⇌ Dimethylallyl diphosphate + H2O + NADP+ in the cytosol. 4-hydroxy-3-methylbut-2-enyl diphosphate reductase (NADP), reversible (EC 1.17.1.2), encoded by CCO100_RS02245 or FOC43_RS03000 [WP_002781744.1]. MetaNetX MNXR71767.
- Dimethylallyl diphosphate + Leachianone G ⇌ Diphosphate + Sophoraflavanone G in the cytosol. dimethylallyl-diphosphate:leachianone-G 2-dimethylallyltransferase, encoded by CCO100_RS07365.
- 1-hydroxy-2-methyl-2-(E)-butenyl 4-diphosphate + H+ + NADH → H2O + Isopentenyl diphosphate + NAD+ in the cytosol. 1-hydroxy-2-methyl-2-(E)-butenyl 4-diphosphate reductase (ipdp) (EC 1.17.1.2), encoded by CCO100_RS02245 or FOC43_RS03000 [WP_002781744.1]. MetaNetX MNXR55660.
- all-trans-Heptaprenyl diphosphate + Isopentenyl diphosphate → all-trans-Octaprenyl diphosphate + Diphosphate in the cytosol. all-trans-Heptaprenyltransferase (EC 2.5.1.90), no gene assigned. MetaNetX MNXR74518.
- all-trans-Hexaprenyl diphosphate + Isopentenyl diphosphate → all-trans-Heptaprenyl diphosphate + Diphosphate in the cytosol. trans-hexaprenyltranstransferase (EC 2.5.1.30), no gene assigned. MetaNetX MNXR69238.
- Farnesyl diphosphate + 3 Isopentenyl diphosphate → all-trans-Hexaprenyl diphosphate + 3 Diphosphate in the cytosol. Hexaprenyl-pyrophosphate-synthase (EC 2.5.1.83), no gene assigned. MetaNetX MNXR57406.
- 1-hydroxy-2-methyl-2-(E)-butenyl 4-diphosphate + H+ + NADPH → H2O + Isopentenyl diphosphate + NADP+ in the cytosol. isopentenyl-diphosphateNAD(P)+ oxidoreductase (EC 1.17.1.2), encoded by FOC43_RS03000 [WP_002781744.1] or CCO100_RS02245. MetaNetX MNXR57060.
- H2O + O2 + Prenyl-L-cysteine → L-cysteine + Hydrogen peroxide + Prenal in the cytosol. S-prenyl-L-cysteine:oxygen oxidoreductase, encoded by msrA [WP_002776375.1].